A KEGG organism pathway
Organism: Pantoea sp. PSNIH1 (Prokaryotes > Bacteria > Enterobacteria > Pantoea)
Projected from a reference pathway through KEGG orthologs, so not all of it need apply to this organism.

## Reaction sequence 1
(1) 5-Phospho-alpha-D-ribose 1-diphosphate + L-Glutamine => 5-Phosphoribosylamine. 5-Phosphoribosylamine + Diphosphate + L-Glutamate <=> L-Glutamine + 5-Phospho-alpha-D-ribose 1-diphosphate + H2O (R01072, EC 2.4.2.14). Catalysed by amidophosphoribosyltransferase: PSNIH1_00130.
(2) 5-Phosphoribosylamine => 5'-Phosphoribosylglycinamide. ATP + 5-Phosphoribosylamine + Glycine <=> ADP + Orthophosphate + 5'-Phosphoribosylglycinamide (R04144, EC 6.3.4.13). Catalysed by phosphoribosylamine---glycine ligase: PSNIH1_06730.
(3) 5'-Phosphoribosylglycinamide => 5'-Phosphoribosyl-N-formylglycinamide. 10-Formyltetrahydrofolate + 5'-Phosphoribosylglycinamide <=> Tetrahydrofolate + 5'-Phosphoribosyl-N-formylglycinamide (R04325, EC 2.1.2.2). Catalysed by phosphoribosylglycinamide formyltransferase 1: purN (PSNIH1_01235). Alternatively: Formate + ATP + 5'-Phosphoribosylglycinamide <=> ADP + Orthophosphate + 5'-Phosphoribosyl-N-formylglycinamide (R06974, EC 6.3.1.21). Catalysed by phosphoribosylglycinamide formyltransferase 2: PSNIH1_14710.
(4) 5'-Phosphoribosyl-N-formylglycinamide => 2-(Formamido)-N1-(5'-phosphoribosyl)acetamidine. ATP + 5'-Phosphoribosyl-N-formylglycinamide + L-Glutamine + H2O <=> ADP + Orthophosphate + 2-(Formamido)-N1-(5'-phosphoribosyl)acetamidine + L-Glutamate (R04463, EC 6.3.5.3). Catalysed by phosphoribosylformylglycinamidine synthase: PSNIH1_01465.
(5) 2-(Formamido)-N1-(5'-phosphoribosyl)acetamidine => Aminoimidazole ribotide. ATP + 2-(Formamido)-N1-(5'-phosphoribosyl)acetamidine <=> ADP + Orthophosphate + Aminoimidazole ribotide (R04208, EC 6.3.3.1). Catalysed by phosphoribosylformylglycinamidine cyclo-ligase: PSNIH1_01230.
(6) Aminoimidazole ribotide => 5-Carboxyamino-1-(5-phospho-D-ribosyl)imidazole. ATP + Aminoimidazole ribotide + HCO3- <=> ADP + Orthophosphate + 5-Carboxyamino-1-(5-phospho-D-ribosyl)imidazole (R07404, EC 6.3.4.18). Catalysed by 5-(carboxyamino)imidazole ribonucleotide synthase: PSNIH1_09865.
(7) 5-Carboxyamino-1-(5-phospho-D-ribosyl)imidazole <=> 1-(5-Phospho-D-ribosyl)-5-amino-4-imidazolecarboxylate (R07405, EC 5.4.99.18). Catalysed by 5-(carboxyamino)imidazole ribonucleotide mutase: purE (PSNIH1_09870).
(8) 1-(5-Phospho-D-ribosyl)-5-amino-4-imidazolecarboxylate <=> 1-(5'-Phosphoribosyl)-5-amino-4-(N-succinocarboxamide)-imidazole. ATP + 1-(5-Phospho-D-ribosyl)-5-amino-4-imidazolecarboxylate + L-Aspartate <=> ADP + Orthophosphate + 1-(5'-Phosphoribosyl)-5-amino-4-(N-succinocarboxamide)-imidazole (R04591, EC 6.3.2.6). Catalysed by phosphoribosylaminoimidazole-succinocarboxamide synthase: PSNIH1_01165.
(9) 1-(5'-Phosphoribosyl)-5-amino-4-(N-succinocarboxamide)-imidazole <=> 1-(5'-Phosphoribosyl)-5-amino-4-imidazolecarboxamide. 1-(5'-Phosphoribosyl)-5-amino-4-(N-succinocarboxamide)-imidazole <=> Fumarate + 1-(5'-Phosphoribosyl)-5-amino-4-imidazolecarboxamide (R04559, EC 4.3.2.2). Catalysed by adenylosuccinate lyase: PSNIH1_12055.
(10) 1-(5'-Phosphoribosyl)-5-amino-4-imidazolecarboxamide => 1-(5'-Phosphoribosyl)-5-formamido-4-imidazolecarboxamide. 10-Formyltetrahydrofolate + 1-(5'-Phosphoribosyl)-5-amino-4-imidazolecarboxamide <=> Tetrahydrofolate + 1-(5'-Phosphoribosyl)-5-formamido-4-imidazolecarboxamide (R04560, EC 2.1.2.3). Catalysed by phosphoribosylaminoimidazolecarboxamide formyltransferase / IMP cyclohydrolase: purH (PSNIH1_06735).
(11) 1-(5'-Phosphoribosyl)-5-formamido-4-imidazolecarboxamide <=> IMP. IMP + H2O <=> 1-(5'-Phosphoribosyl)-5-formamido-4-imidazolecarboxamide (R01127, EC 3.5.4.10). Catalysed by phosphoribosylaminoimidazolecarboxamide formyltransferase / IMP cyclohydrolase: purH.

## Reaction sequence 2 (genes listed for only part of it)
(1) AMP => IMP. Reaction R00181. No gene is listed for this step.
(2) IMP => Inosine. IMP + H2O <=> Inosine + Orthophosphate (R01126, EC 3.1.3.5). Catalysed by 5'-nucleotidase: PSNIH1_10200; 5'/3'-nucleotidase: surE (PSNIH1_01980); 5'-nucleotidase / UDP-sugar diphosphatase: ushA (PSNIH1_09795).
(3) From the substrate of step 1: AMP => Adenosine. AMP + H2O <=> Adenosine + Orthophosphate (R00183, EC 3.1.3.5). Catalysed by 5'-nucleotidase: PSNIH1_10200; 5'/3'-nucleotidase: surE; 5'-nucleotidase / UDP-sugar diphosphatase: ushA.
(4) Adenosine => Inosine. Adenosine + H2O <=> Inosine + Ammonia (R01560, EC 3.5.4.4). Catalysed by adenosine deaminase: PSNIH1_12885; purine-nucleoside/S-methyl-5'-thioadenosine phosphorylase / adenosine deaminase: PSNIH1_01790, PSNIH1_03610.
(5) Inosine <=> Hypoxanthine. Inosine + Orthophosphate <=> Hypoxanthine + alpha-D-Ribose 1-phosphate (R01863, EC 2.4.2.1). Catalysed by purine-nucleoside phosphorylase: deoD (PSNIH1_02795); purine-nucleoside/S-methyl-5'-thioadenosine phosphorylase / adenosine deaminase: PSNIH1_01790, PSNIH1_03610; purine/pyrimidine-nucleoside phosphorylase: PSNIH1_09345.
(6) Hypoxanthine => Xanthine. Hypoxanthine + NAD+ + H2O <=> Xanthine + NADH + H+ (R01768, EC 1.17.1.4). Catalysed by xanthine dehydrogenase YagR molybdenum-binding subunit: PSNIH1_p00840; xanthine dehydrogenase YagS FAD-binding subunit: PSNIH1_p00845; xanthine dehydrogenase YagT iron-sulfur-binding subunit: PSNIH1_p00850.
(7) Xanthine => Urate. Xanthine + NAD+ + H2O <=> Urate + NADH + H+ (R02103, EC 1.17.1.4). Catalysed by xanthine dehydrogenase YagR molybdenum-binding subunit: PSNIH1_p00840; xanthine dehydrogenase YagS FAD-binding subunit: PSNIH1_p00845; xanthine dehydrogenase YagT iron-sulfur-binding subunit: PSNIH1_p00850.

## Reaction sequence 3
(1) IMP => Xanthosine 5'-phosphate. IMP + NAD+ + H2O <=> Xanthosine 5'-phosphate + NADH + H+ (R01130, EC 1.1.1.205). Catalysed by IMP dehydrogenase: PSNIH1_01305.
(2) Xanthosine 5'-phosphate => GMP. ATP + Xanthosine 5'-phosphate + Ammonia <=> AMP + Diphosphate + GMP (R01230, EC 6.3.5.2). Catalysed by GMP synthase (glutamine-hydrolysing): guaA (PSNIH1_01300), PSNIH1_12180. Alternatively: ATP + Xanthosine 5'-phosphate + L-Glutamine + H2O <=> AMP + Diphosphate + GMP + L-Glutamate (R01231, EC 6.3.5.2). Catalysed by GMP synthase (glutamine-hydrolysing): guaA, PSNIH1_12180.
(3) GMP <=> GDP. ATP + GMP <=> ADP + GDP (R00332, EC 2.7.4.8). Catalysed by guanylate kinase: PSNIH1_05545.
(4) GDP <=> GTP. ATP + GDP <=> ADP + GTP (R00330, EC 2.7.4.6). Catalysed by nucleoside-diphosphate kinase: PSNIH1_01370.

## Reaction sequence 4
(1) IMP => N6-(1,2-Dicarboxyethyl)-AMP. GTP + IMP + L-Aspartate <=> GDP + Orthophosphate + N6-(1,2-Dicarboxyethyl)-AMP (R01135, EC 6.3.4.4). Catalysed by adenylosuccinate synthase: PSNIH1_03935.
(2) N6-(1,2-Dicarboxyethyl)-AMP => AMP. N6-(1,2-Dicarboxyethyl)-AMP <=> Fumarate + AMP (R01083, EC 4.3.2.2). Catalysed by adenylosuccinate lyase: PSNIH1_12055.
(3) AMP <=> ADP. ATP + AMP <=> 2 ADP (R00127, EC 2.7.4.3). Catalysed by adenylate kinase: adk (PSNIH1_09775).
(4) ADP <=> ATP. ATP + NDP <=> ADP + Nucleoside triphosphate (R00331, EC 2.7.4.6). Catalysed by nucleoside-diphosphate kinase: PSNIH1_01370.

## Reaction sequence 5
(1) ADP => dADP. dADP + Thioredoxin disulfide + H2O <=> Thioredoxin + ADP (R02017, EC 1.17.4.1). Catalysed by ribonucleoside-diphosphate reductase alpha chain: PSNIH1_01700, PSNIH1_16455; ribonucleoside-diphosphate reductase beta chain: PSNIH1_16460, PSNIH1_01705.
(2) dADP <=> dATP. ATP + dADP <=> ADP + dATP (R01137, EC 2.7.4.6). Catalysed by nucleoside-diphosphate kinase: PSNIH1_01370.
(3) New starting compound: GDP => dGDP. dGDP + Thioredoxin disulfide + H2O <=> GDP + Thioredoxin (R02019, EC 1.17.4.1). Catalysed by ribonucleoside-diphosphate reductase alpha chain: PSNIH1_01700, PSNIH1_16455; ribonucleoside-diphosphate reductase beta chain: PSNIH1_16460, PSNIH1_01705.
(4) dGDP <=> dGTP. ATP + dGDP <=> ADP + dGTP (R01857, EC 2.7.4.6). Catalysed by nucleoside-diphosphate kinase: PSNIH1_01370.
(5) New starting compound: CDP => dCDP. dCDP + Thioredoxin disulfide + H2O <=> Thioredoxin + CDP (R02024, EC 1.17.4.1). Catalysed by ribonucleoside-diphosphate reductase alpha chain: PSNIH1_01700, PSNIH1_16455; ribonucleoside-diphosphate reductase beta chain: PSNIH1_16460, PSNIH1_01705.
(6) dCDP => dCTP. ATP + dCDP <=> ADP + dCTP (R02326, EC 2.7.4.6). Catalysed by nucleoside-diphosphate kinase: PSNIH1_01370.
(7) New starting compound: UDP => dUDP. dUDP + Thioredoxin disulfide + H2O <=> Thioredoxin + UDP (R02018, EC 1.17.4.1). Catalysed by ribonucleoside-diphosphate reductase alpha chain: PSNIH1_01700, PSNIH1_16455; ribonucleoside-diphosphate reductase beta chain: PSNIH1_16460, PSNIH1_01705.
(8) dUDP => dUTP. ATP + dUDP <=> ADP + dUTP (R02331, EC 2.7.4.6). Catalysed by nucleoside-diphosphate kinase: PSNIH1_01370.

## Reaction sequence 6 (genes listed for only part of it)
(1) Xanthine => Urate. Reaction R02103 (PSNIH1_p00840, PSNIH1_p00845, PSNIH1_p00850), as in step 7 of reaction sequence 2.
(2) Urate => 5-Hydroxyisourate. Urate + NADH + H+ + Oxygen <=> 5-Hydroxyisourate + NAD+ + H2O (R09514, EC 1.14.13.113). Catalysed by FAD-dependent urate hydroxylase: PSNIH1_13525; FAD-dependent urate hydroxylase: PSNIH1_02755.
(3) 5-Hydroxyisourate => 5-Hydroxy-2-oxo-4-ureido-2,5-dihydro-1H-imidazole-5-carboxylate. 5-Hydroxyisourate + H2O <=> 5-Hydroxy-2-oxo-4-ureido-2,5-dihydro-1H-imidazole-5-carboxylate (R06601, EC 3.5.2.17). Catalysed by 5-hydroxyisourate hydrolase: PSNIH1_08995, PSNIH1_p00735.
(4) 5-Hydroxy-2-oxo-4-ureido-2,5-dihydro-1H-imidazole-5-carboxylate => (S)-Allantoin. 5-Hydroxy-2-oxo-4-ureido-2,5-dihydro-1H-imidazole-5-carboxylate <=> (S)-Allantoin + CO2 (R06604, EC 4.1.1.97). Catalysed by 2-oxo-4-hydroxy-4-carboxy-5-ureidoimidazoline decarboxylase: PSNIH1_08990.
(5) (S)-Allantoin <=> Allantoate. (S)-Allantoin + H2O <=> Allantoate (R02425, EC 3.5.2.5). Catalysed by allantoinase: PSNIH1_08930.
(6) Allantoate <=> Urea. Reaction R02422. No gene is listed for this step.

## Reaction sequence 7 (genes listed for only part of it)
(1) GMP => Guanosine. GMP + H2O <=> Guanosine + Orthophosphate (R01227, EC 3.1.3.5). Catalysed by 5'-nucleotidase: PSNIH1_10200; 5'/3'-nucleotidase: surE; 5'-nucleotidase / UDP-sugar diphosphatase: ushA.
(2) Guanosine <=> Guanine. Guanosine + Orthophosphate <=> Guanine + alpha-D-Ribose 1-phosphate (R02147, EC 2.4.2.1). Catalysed by purine-nucleoside phosphorylase: deoD; purine-nucleoside/S-methyl-5'-thioadenosine phosphorylase / adenosine deaminase: PSNIH1_01790, PSNIH1_03610; purine/pyrimidine-nucleoside phosphorylase: PSNIH1_09345.
(3) Guanine => Xanthine. Reaction R01676. No gene is listed for this step.
(4) Xanthine => Urate. Reaction R02103 (PSNIH1_p00840, PSNIH1_p00845, PSNIH1_p00850), as in step 7 of reaction sequence 2.

## Further reactions
D-Ribose 5-phosphate => 5-Phospho-alpha-D-ribose 1-diphosphate. ATP + D-Ribose 5-phosphate <=> AMP + 5-Phospho-alpha-D-ribose 1-diphosphate (R01049, EC 2.7.6.1). Catalysed by ribose-phosphate pyrophosphokinase: PSNIH1_14940.
1-(5'-Phosphoribosyl)-5-amino-4-imidazolecarboxamide <=> 5-Amino-4-imidazolecarboxyamide. 1-(5'-Phosphoribosyl)-5-amino-4-imidazolecarboxamide + Diphosphate <=> 5-Amino-4-imidazolecarboxyamide + 5-Phospho-alpha-D-ribose 1-diphosphate (R04378, EC 2.4.2.7). Catalysed by adenine phosphoribosyltransferase: PSNIH1_09740.
AMP => Adenine. AMP + H2O <=> Adenine + D-Ribose 5-phosphate (R00182, EC 3.2.2.4). Catalysed by AMP nucleosidase: PSNIH1_15630; pyrimidine/purine-5'-nucleotide nucleosidase: PSNIH1_02150.
Hypoxanthine => IMP. IMP + Diphosphate <=> Hypoxanthine + 5-Phospho-alpha-D-ribose 1-diphosphate (R01132, EC 2.4.2.8). Catalysed by hypoxanthine phosphoribosyltransferase: PSNIH1_08550.
Adenine <=> Deoxyadenosine. Deoxyadenosine + Orthophosphate <=> Adenine + 2-Deoxy-D-ribose 1-phosphate (R02557, EC 2.4.2.1). Catalysed by purine-nucleoside phosphorylase: deoD.
dAMP <=> dADP. ATP + dAMP <=> ADP + dADP (R01547, EC 2.7.4.3). Catalysed by adenylate kinase: adk.
dAMP <=> Deoxyadenosine. dAMP + H2O <=> Deoxyadenosine + Orthophosphate (R02088, EC 3.1.3.5, 3.1.3.89). Catalysed by 5'-nucleotidase: PSNIH1_10200; 5'/3'-nucleotidase: surE; 5'-deoxynucleotidase: PSNIH1_00045; 5'-nucleotidase / UDP-sugar diphosphatase: ushA.
Deoxyadenosine => Deoxyinosine. Deoxyadenosine + H2O <=> Deoxyinosine + Ammonia (R02556, EC 3.5.4.4). Catalysed by adenosine deaminase: PSNIH1_12885.
Deoxyinosine <=> Hypoxanthine. Deoxyinosine + Orthophosphate <=> Hypoxanthine + 2-Deoxy-D-ribose 1-phosphate (R02748, EC 2.4.2.1). Catalysed by purine-nucleoside phosphorylase: deoD.
AMP <=> Adenine. AMP + Diphosphate <=> Adenine + 5-Phospho-alpha-D-ribose 1-diphosphate (R00190, EC 2.4.2.7). Catalysed by adenine phosphoribosyltransferase: PSNIH1_09740.
Inosine <=> IMP. ATP + Inosine <=> ADP + IMP (R01131, EC 2.7.1.73). Catalysed by inosine kinase: PSNIH1_09785.
Adenosine <=> Adenine. Adenosine + Orthophosphate <=> Adenine + alpha-D-Ribose 1-phosphate (R01561, EC 2.4.2.1). Catalysed by purine-nucleoside phosphorylase: deoD; purine-nucleoside/S-methyl-5'-thioadenosine phosphorylase / adenosine deaminase: PSNIH1_01790, PSNIH1_03610; purine/pyrimidine-nucleoside phosphorylase: PSNIH1_09345.
Xanthine => Xanthosine 5'-phosphate. Xanthosine 5'-phosphate + Diphosphate <=> Xanthine + 5-Phospho-alpha-D-ribose 1-diphosphate (R02142, EC 2.4.2.22, 2.4.2.8). Catalysed by hypoxanthine phosphoribosyltransferase: PSNIH1_08550; xanthine phosphoribosyltransferase: PSNIH1_09085.
Xanthosine 5'-phosphate => Xanthosine. Xanthosine 5'-phosphate + H2O <=> Xanthosine + Orthophosphate (R02719, EC 3.1.3.5). Catalysed by 5'-nucleotidase: PSNIH1_10200; 5'/3'-nucleotidase: surE; 5'-nucleotidase / UDP-sugar diphosphatase: ushA.
Xanthosine <=> Xanthine. Xanthosine + Orthophosphate <=> Xanthine + alpha-D-Ribose 1-phosphate (R02297, EC 2.4.2.1). Catalysed by purine-nucleoside phosphorylase: deoD; purine/pyrimidine-nucleoside phosphorylase: PSNIH1_09345.
(S)-Allantoin <=> (R)(-)-Allantoin (R03925, EC 5.1.99.3). Catalysed by allantoin racemase: PSNIH1_08925.
Allantoate => (S)-Ureidoglycine. Allantoate + H2O <=> (S)-Ureidoglycine + Ammonia + CO2 (R02423, EC 3.5.3.9). Catalysed by allantoate deiminase: PSNIH1_08985.
Oxalureate => Oxamate + Carbamoyl phosphate. Carbamoyl phosphate + Oxamate <=> Orthophosphate + Oxalureate (R02937, EC 2.1.3.5). Catalysed by oxamate carbamoyltransferase: PSNIH1_08940.
Oxamate => Oxalate + Ammonia. Oxamate + H2O <=> Oxalate + Ammonia (R11617, EC 3.5.1.126). Catalysed by oxamate amidohydrolase: PSNIH1_08950.
(S)-Ureidoglycine => Glycine + Oxalureate. (S)-Ureidoglycine + Glyoxylate <=> Glycine + Oxalureate (R10908, EC 2.6.1.112). Catalysed by (S)-ureidoglycine---glyoxylate transaminase: PSNIH1_08980.
P1,P4-Bis(5'-adenosyl)tetraphosphate => ADP. P1,P4-Bis(5'-adenosyl)tetraphosphate + H2O <=> 2 ADP (R00125, EC 3.6.1.41). Catalysed by bis(5'-nucleosyl)-tetraphosphatase (symmetrical): apaH (PSNIH1_08230).
ATP => AMP. ATP + H2O <=> AMP + Diphosphate (R00087, EC 3.6.1.9). Catalysed by nucleoside triphosphate diphosphatase: mazG (PSNIH1_02070).
ATP => 3',5'-Cyclic AMP. ATP <=> 3',5'-Cyclic AMP + Diphosphate (R00089, EC 4.6.1.1). Catalysed by adenylate cyclase, class 1: cyaA (PSNIH1_06370).
3',5'-Cyclic AMP => AMP. 3',5'-Cyclic AMP + H2O <=> AMP (R00191, EC 3.1.4.53). Catalysed by 3',5'-cyclic-AMP phosphodiesterase: PSNIH1_02960.
ATP => dATP. ATP + Formate <=> dATP + CO2 + H2O (R11634, EC 1.1.98.6). Catalysed by ribonucleoside-triphosphate reductase (formate): PSNIH1_07725.
GMP => IMP. IMP + Ammonia + NADP+ <=> GMP + NADPH + H+ (R01134, EC 1.7.1.7). Catalysed by GMP reductase: PSNIH1_08460.
GMP <=> Guanosine. ATP + Guanosine <=> ADP + GMP (R01228, EC 2.7.1.73). Catalysed by inosine kinase: PSNIH1_09785.
Guanine => GMP. GMP + Diphosphate <=> Guanine + 5-Phospho-alpha-D-ribose 1-diphosphate (R01229, EC 2.4.2.22, 2.4.2.8). Catalysed by hypoxanthine phosphoribosyltransferase: PSNIH1_08550; xanthine phosphoribosyltransferase: PSNIH1_09085.
dGTP => dGMP. dGTP + H2O <=> dGMP + Diphosphate (R01855, EC 3.6.1.-). Catalysed by XTP/dITP diphosphohydrolase: PSNIH1_p00595, PSNIH1_02630.
dGMP <=> Deoxyguanosine. dGMP + H2O <=> Deoxyguanosine + Orthophosphate (R01968, EC 3.1.3.5, 3.1.3.89). Catalysed by 5'-nucleotidase: PSNIH1_10200; 5'/3'-nucleotidase: surE; 5'-deoxynucleotidase: PSNIH1_00045; 5'-nucleotidase / UDP-sugar diphosphatase: ushA.
dGMP <=> dGDP. ATP + dGMP <=> ADP + dGDP (R02090, EC 2.7.4.8). Catalysed by guanylate kinase: PSNIH1_05545.
N6-Succino-2-amino-2'-deoxyadenylate => dZMP. N6-Succino-2-amino-2'-deoxyadenylate <=> dZMP + Fumarate (R12851, EC 4.3.2.2). Catalysed by adenylosuccinate lyase: PSNIH1_12055.
dZMP => dZDP. dZMP + ATP <=> dZDP + ADP (R12852, EC 2.7.4.8). Catalysed by guanylate kinase: PSNIH1_05545.
dZDP => dZTP. dZDP + ATP <=> dZTP + ADP (R12853, EC 2.7.4.6). Catalysed by nucleoside-diphosphate kinase: PSNIH1_01370.
Deoxyguanosine <=> Guanine. Deoxyguanosine + Orthophosphate <=> Guanine + 2-Deoxy-D-ribose 1-phosphate (R01969, EC 2.4.2.1). Catalysed by purine-nucleoside phosphorylase: deoD.
dGTP => Deoxyguanosine. dGTP + H2O <=> Deoxyguanosine + Triphosphate (R01856, EC 3.1.5.1). Catalysed by dGTPase: PSNIH1_08665.
GTP => GMP. GTP + H2O <=> GMP + Diphosphate (R00426, EC 3.6.1.9). Catalysed by nucleoside triphosphate diphosphatase: mazG.
GTP => Guanosine 3'-diphosphate 5'-triphosphate. ATP + GTP <=> AMP + Guanosine 3'-diphosphate 5'-triphosphate (R00429, EC 2.7.6.5). Catalysed by GTP pyrophosphokinase: relA (PSNIH1_02075); GTP diphosphokinase / guanosine-3',5'-bis(diphosphate) 3'-diphosphatase: PSNIH1_05555.
Guanosine 3'-diphosphate 5'-triphosphate <=> Guanosine 3',5'-bis(diphosphate). Guanosine 3'-diphosphate 5'-triphosphate + H2O <=> Guanosine 3',5'-bis(diphosphate) + Orthophosphate (R03409, EC 3.6.1.11, 3.6.1.40). Catalysed by exopolyphosphatase / guanosine-5'-triphosphate,3'-diphosphate pyrophosphatase: PSNIH1_01260, PSNIH1_06250.
Guanosine 3',5'-bis(diphosphate) <=> GDP. Guanosine 3',5'-bis(diphosphate) + H2O <=> GDP + Diphosphate (R00336, EC 3.1.7.2). Catalysed by GTP diphosphokinase / guanosine-3',5'-bis(diphosphate) 3'-diphosphatase: PSNIH1_05555.
GTP => 3',5'-Cyclic GMP. GTP <=> 3',5'-Cyclic GMP + Diphosphate (R00434, EC 4.6.1.1). Catalysed by adenylate cyclase, class 1: cyaA.
GTP => dGTP. GTP + Formate <=> dGTP + CO2 + H2O (R11633, EC 1.1.98.6). Catalysed by ribonucleoside-triphosphate reductase (formate): PSNIH1_07725.
ITP => IDP. ITP + H2O <=> IDP + Orthophosphate (R00719, EC 3.6.1.73). Catalysed by inosine/xanthosine triphosphatase: yjjX (PSNIH1_08090).
IDP <=> ITP. ATP + IDP <=> ADP + ITP (R00722, EC 2.7.4.6). Catalysed by nucleoside-diphosphate kinase: PSNIH1_01370.
ITP => IMP. ITP + H2O <=> IMP + Diphosphate (R00720, EC 3.6.1.66). Catalysed by XTP/dITP diphosphohydrolase: PSNIH1_p00595, PSNIH1_02630; nucleoside triphosphate diphosphatase: mazG.
ADP-ribose => D-Ribose 5-phosphate. ADP-ribose + H2O <=> AMP + D-Ribose 5-phosphate (R01054, EC 3.6.1.13, 3.6.1.-). Catalysed by ADP-ribose diphosphatase: nudF (PSNIH1_02970); ADP compounds hydrolase: nudE (PSNIH1_04665).
alpha-D-Ribose 1-phosphate <=> D-Ribose 5-phosphate (R01057, EC 5.4.2.2, 5.4.2.7). Catalysed by phosphoglucomutase: PSNIH1_10260; phosphopentomutase: PSNIH1_02800.
XTP => Xanthosine 5'-phosphate. XTP + H2O <=> Xanthosine 5'-phosphate + Diphosphate (R02720, EC 3.6.1.66). Catalysed by XTP/dITP diphosphohydrolase: PSNIH1_p00595, PSNIH1_02630.
dIDP <=> dITP. ATP + dIDP <=> ADP + dITP (R03530, EC 2.7.4.6). Catalysed by nucleoside-diphosphate kinase: PSNIH1_01370.
dITP => 2'-Deoxyinosine 5'-phosphate. dITP + H2O <=> 2'-Deoxyinosine 5'-phosphate + Diphosphate (R03531, EC 3.6.1.66). Catalysed by XTP/dITP diphosphohydrolase: PSNIH1_p00595, PSNIH1_02630.
2',3'-Cyclic AMP => 3'-AMP. 2',3'-Cyclic AMP + H2O <=> 3'-AMP (R03537, EC 3.1.4.16). Catalysed by 2',3'-cyclic-nucleotide 2'-phosphodiesterase / 3'-nucleotidase: cpdB (PSNIH1_03860).
3'-AMP => Adenosine. 3'-AMP + H2O <=> Adenosine + Orthophosphate (R01562, EC 3.1.3.6). Catalysed by 2',3'-cyclic-nucleotide 2'-phosphodiesterase / 3'-nucleotidase: cpdB; 5'/3'-nucleotidase: surE.
2',3'-Cyclic GMP => Guanosine 3'-phosphate. 2',3'-Cyclic GMP + H2O <=> Guanosine 3'-phosphate (R05135, EC 3.1.4.16). Catalysed by 2',3'-cyclic-nucleotide 2'-phosphodiesterase / 3'-nucleotidase: cpdB.
Guanosine 3'-phosphate => Guanosine. Guanosine 3'-phosphate + H2O <=> Guanosine + Orthophosphate (R02148, EC 3.1.3.6). Catalysed by 2',3'-cyclic-nucleotide 2'-phosphodiesterase / 3'-nucleotidase: cpdB; 5'/3'-nucleotidase: surE.
Sulfate => Adenylyl sulfate. ATP + Sulfate <=> Diphosphate + Adenylyl sulfate (R00529, EC 2.7.7.4). Catalysed by sulfate adenylyltransferase subunit 1: cysN (PSNIH1_02015); sulfate adenylyltransferase subunit 2: PSNIH1_02020.
Adenylyl sulfate => 3'-Phosphoadenylyl sulfate. ATP + Adenylyl sulfate <=> ADP + 3'-Phosphoadenylyl sulfate (R00509, EC 2.7.1.25). Catalysed by adenylylsulfate kinase: PSNIH1_02010.

Name of this pathway: Purine metabolism - Pantoea sp. PSNIH1
KEGG pathway pant00230
Class: Metabolism > Nucleotide metabolism

## Modules complete in this genome
De novo purine biosynthesis, PRPP + glutamine => IMP (M00048)
Adenine ribonucleotide biosynthesis, IMP => ADP,ATP (M00049)
Guanine ribonucleotide biosynthesis, IMP => GDP,GTP (M00050)
Deoxyribonucleotide biosynthesis, ADP/GDP/CDP/UDP => dATP/dGTP/dCTP/dUTP (M00053)
PRPP biosynthesis, ribose-5P => PRPP (M00005)
Adenine ribonucleotide degradation, AMP => Urate (M00958)
